A KEGG organism pathway
Organism: Staphylococcus aureus subsp. aureus ST228/10388 (MRSA) (Prokaryotes > Bacteria > Bacilli > Staphylococcus)
Projected from a reference pathway through KEGG orthologs, so not all of it need apply to this organism.

[Reaction sequence 1]
(1) ADP => dADP. dADP + Thioredoxin disulfide + H2O <=> Thioredoxin + ADP (R02017, EC 1.17.4.1). Catalysed by ribonucleoside-diphosphate reductase alpha chain: nrdE (SAI1T1_2005670); ribonucleoside-diphosphate reductase beta chain: nrdF (SAI1T1_2005680).
(2) dADP <=> dATP. ATP + dADP <=> ADP + dATP (R01137, EC 2.7.4.6). Catalysed by nucleoside-diphosphate kinase: ndk (SAI1T1_2010610).
(3) New starting compound: GDP => dGDP. dGDP + Thioredoxin disulfide + H2O <=> GDP + Thioredoxin (R02019, EC 1.17.4.1). Catalysed by ribonucleoside-diphosphate reductase alpha chain: nrdE; ribonucleoside-diphosphate reductase beta chain: nrdF.
(4) dGDP <=> dGTP. ATP + dGDP <=> ADP + dGTP (R01857, EC 2.7.4.6). Catalysed by nucleoside-diphosphate kinase: ndk.
(5) New starting compound: CDP => dCDP. dCDP + Thioredoxin disulfide + H2O <=> Thioredoxin + CDP (R02024, EC 1.17.4.1). Catalysed by ribonucleoside-diphosphate reductase alpha chain: nrdE; ribonucleoside-diphosphate reductase beta chain: nrdF.
(6) dCDP <=> dCTP. ATP + dCDP <=> ADP + dCTP (R02326, EC 2.7.4.6). Catalysed by nucleoside-diphosphate kinase: ndk.
(7) New starting compound: UDP <=> dUDP. dUDP + Thioredoxin disulfide + H2O <=> Thioredoxin + UDP (R02018, EC 1.17.4.1). Catalysed by ribonucleoside-diphosphate reductase alpha chain: nrdE; ribonucleoside-diphosphate reductase beta chain: nrdF.
(8) dUDP <=> dUTP. ATP + dUDP <=> ADP + dUTP (R02331, EC 2.7.4.6). Catalysed by nucleoside-diphosphate kinase: ndk.

[Reaction sequence 2]
(1) IMP => Xanthosine 5'-phosphate. IMP + NAD+ + H2O <=> Xanthosine 5'-phosphate + NADH + H+ (R01130, EC 1.1.1.205). Catalysed by IMP dehydrogenase: guaB (SAI1T1_2002970).
(2) Xanthosine 5'-phosphate => GMP. ATP + Xanthosine 5'-phosphate + Ammonia <=> AMP + Diphosphate + GMP (R01230, EC 6.3.5.2). Catalysed by GMP synthase (glutamine-hydrolysing): guaA (SAI1T1_2002980). Alternatively: ATP + Xanthosine 5'-phosphate + L-Glutamine + H2O <=> AMP + Diphosphate + GMP + L-Glutamate (R01231, EC 6.3.5.2). Catalysed by GMP synthase (glutamine-hydrolysing): guaA.
(3) GMP <=> GDP. ATP + GMP <=> ADP + GDP (R00332, EC 2.7.4.8). Catalysed by guanylate kinase: SAI1T1_2008600.
(4) GDP <=> GTP. ATP + GDP <=> ADP + GTP (R00330, EC 2.7.4.6). Catalysed by nucleoside-diphosphate kinase: ndk.

[Reaction sequence 3]
(1) UMP <=> UDP. ATP + UMP <=> ADP + UDP (R00158, EC 2.7.4.22). Catalysed by uridylate kinase: pyrH (SAI1T1_2009010).
(2) UDP <=> UTP. ATP + UDP <=> ADP + UTP (R00156, EC 2.7.4.6). Catalysed by nucleoside-diphosphate kinase: ndk.
(3) UTP => CTP. ATP + UTP + Ammonia <=> ADP + Orthophosphate + CTP (R00571, EC 6.3.4.2). Catalysed by CTP synthase: ctrA (SAI1T1_2015670). Alternatively: ATP + UTP + L-Glutamine + H2O <=> ADP + Orthophosphate + CTP + L-Glutamate (R00573, EC 6.3.4.2). Catalysed by CTP synthase: ctrA.
(4) CTP <=> CDP. ATP + CDP <=> ADP + CTP (R00570, EC 2.7.4.6). Catalysed by nucleoside-diphosphate kinase: ndk.

[Reaction sequence 4]
(1) IMP => N6-(1,2-Dicarboxyethyl)-AMP. GTP + IMP + L-Aspartate <=> GDP + Orthophosphate + N6-(1,2-Dicarboxyethyl)-AMP (R01135, EC 6.3.4.4). Catalysed by adenylosuccinate synthase: purA (SAI1T1_2000140).
(2) N6-(1,2-Dicarboxyethyl)-AMP => AMP. N6-(1,2-Dicarboxyethyl)-AMP <=> Fumarate + AMP (R01083, EC 4.3.2.2). Catalysed by adenylosuccinate lyase: purB (SAI1T1_2014470).
(3) AMP <=> ADP. ATP + AMP <=> 2 ADP (R00127, EC 2.7.4.3). Catalysed by adenylate kinase: adk (SAI1T1_2016540).
(4) ADP <=> ATP. ATP + NDP <=> ADP + Nucleoside triphosphate (R00331, EC 2.7.4.6). Catalysed by nucleoside-diphosphate kinase: ndk.

[Reaction sequence 5 (genes listed for only part of it)]
(1) UDP <=> dUDP. Reaction R02018 (nrdE, nrdF), as in step 7 of reaction sequence 1.
(2) dUDP <=> dUTP. Reaction R02331 (ndk), as in step 8 of reaction sequence 1.
(3) dUTP => dUMP. Reaction R02100. No gene is listed for this step.
(4) dUMP => dTMP. dUMP + 5,10-Methylenetetrahydrofolate <=> Dihydrofolate + dTMP (R02101, EC 2.1.1.45). Catalysed by thymidylate synthase: thyA (SAI1T1_2010320).
(5) dTMP => dTDP. ATP + dTMP <=> ADP + dTDP (R02094, EC 2.7.4.9). Catalysed by dTMP kinase: tmk (SAI1T1_2003590).
(6) dTDP <=> dTTP. ATP + dTDP <=> ADP + dTTP (R02093, EC 2.7.4.6). Catalysed by nucleoside-diphosphate kinase: ndk.

[Further reactions]
* Adenosine => Inosine. Adenosine + H2O <=> Inosine + Ammonia (R01560, EC 3.5.4.4). Catalysed by purine-nucleoside/S-methyl-5'-thioadenosine phosphorylase / adenosine deaminase: SAI1T1_2008430.
* Inosine <=> Hypoxanthine. Inosine + Orthophosphate <=> Hypoxanthine + alpha-D-Ribose 1-phosphate (R01863, EC 2.4.2.1). Catalysed by purine-nucleoside phosphorylase: SAI1T1_2000910, deoD (SAI1T1_2015770); purine-nucleoside/S-methyl-5'-thioadenosine phosphorylase / adenosine deaminase: SAI1T1_2008430.
* Guanosine <=> Guanine. Guanosine + Orthophosphate <=> Guanine + alpha-D-Ribose 1-phosphate (R02147, EC 2.4.2.1). Catalysed by purine-nucleoside phosphorylase: SAI1T1_2000910, deoD; purine-nucleoside/S-methyl-5'-thioadenosine phosphorylase / adenosine deaminase: SAI1T1_2008430.
* Adenine <=> AMP. AMP + Diphosphate <=> Adenine + 5-Phospho-alpha-D-ribose 1-diphosphate (R00190, EC 2.4.2.7). Catalysed by adenine phosphoribosyltransferase: apt (SAI1T1_2011870).
* Hypoxanthine => IMP. IMP + Diphosphate <=> Hypoxanthine + 5-Phospho-alpha-D-ribose 1-diphosphate (R01132, EC 2.4.2.8). Catalysed by hypoxanthine phosphoribosyltransferase: hpt (SAI1T1_2003780).
* GMP => IMP. IMP + Ammonia + NADP+ <=> GMP + NADPH + H+ (R01134, EC 1.7.1.7). Catalysed by GMP reductase: guaC (SAI1T1_2009600).
* Deoxyguanosine => dGMP. ATP + Deoxyguanosine <=> ADP + dGMP (R01967, EC 2.7.1.113). Catalysed by deoxyguanosine kinase: SAI1T1_1004280.
* Deoxyguanosine <=> Guanine. Deoxyguanosine + Orthophosphate <=> Guanine + 2-Deoxy-D-ribose 1-phosphate (R01969, EC 2.4.2.1). Catalysed by purine-nucleoside phosphorylase: SAI1T1_2000910, deoD.
* Guanine => GMP. GMP + Diphosphate <=> Guanine + 5-Phospho-alpha-D-ribose 1-diphosphate (R01229, EC 2.4.2.22, 2.4.2.8). Catalysed by hypoxanthine phosphoribosyltransferase: hpt; xanthine phosphoribosyltransferase: xprT (SAI1T1_2002950).
* dGMP <=> dGDP. ATP + dGMP <=> ADP + dGDP (R02090, EC 2.7.4.8). Catalysed by guanylate kinase: SAI1T1_2008600.
* Uracil => UMP. UMP + Diphosphate <=> Uracil + 5-Phospho-alpha-D-ribose 1-diphosphate (R00966, EC 2.4.2.9). Catalysed by uracil phosphoribosyltransferase: upp (SAI1T1_2015550); pyrimidine operon attenuation protein / uracil phosphoribosyltransferase: pyrR (SAI1T1_2008510).
* Uridine => UMP. ATP + Uridine <=> ADP + UMP (R00964, EC 2.7.1.48). Catalysed by uridine kinase: udk (SAI1T1_2011710).
* Uridine => UMP. GTP + Uridine <=> GDP + UMP (R00968, EC 2.7.1.48). Catalysed by uridine kinase: udk.
* Uridine <=> Uracil. Uridine + Orthophosphate <=> Uracil + alpha-D-Ribose 1-phosphate (R01876, EC 2.4.2.2). Catalysed by pyrimidine-nucleoside phosphorylase: pdp (SAI1T1_2015750).
* Cytidine => CMP. ATP + Cytidine <=> ADP + CMP (R00513, EC 2.7.1.48). Catalysed by uridine kinase: udk.
* CMP <=> CDP. ATP + CMP <=> ADP + CDP (R00512, EC 2.7.4.25). Catalysed by CMP/dCMP kinase: cmk (SAI1T1_2010680).
* Cytidine => CMP. GTP + Cytidine <=> GDP + CMP (R00517, EC 2.7.1.48). Catalysed by uridine kinase: udk.
* Cytidine <=> Cytosine. Cytidine + Orthophosphate <=> Cytosine + alpha-D-Ribose 1-phosphate (R02296, EC 2.4.2.2). Catalysed by pyrimidine-nucleoside phosphorylase: pdp.
* dCMP => dUMP. dCMP + H2O <=> dUMP + Ammonia (R01663, EC 3.5.4.12). Catalysed by dCMP deaminase: comEB (SAI1T1_2011550).
* dUMP => dUDP. ATP + dUMP <=> ADP + dUDP (R02098, EC 2.7.4.9). Catalysed by dTMP kinase: tmk.
* Deoxyuridine => dUMP. ATP + Deoxyuridine <=> ADP + dUMP (R02099, EC 2.7.1.21). Catalysed by thymidine kinase: tdk (SAI1T1_2015610).
* Deoxycytidine => dCMP. ATP + Deoxycytidine <=> ADP + dCMP (R01666, EC 2.7.1.74). Catalysed by deoxyadenosine/deoxycytidine kinase: SAI1T1_1004270.
* dCMP <=> dCDP. ATP + dCMP <=> ADP + dCDP (R01665, EC 2.7.4.25). Catalysed by CMP/dCMP kinase: cmk.
* Thymidine => dTMP. ATP + Thymidine <=> ADP + dTMP (R01567, EC 2.7.1.21). Catalysed by thymidine kinase: tdk.
* Thymidine <=> Thymine. Thymidine + Orthophosphate <=> Thymine + 2-Deoxy-D-ribose 1-phosphate (R01570, EC 2.4.2.2). Catalysed by pyrimidine-nucleoside phosphorylase: pdp.
* Adenosine <=> Adenine. Adenosine + Orthophosphate <=> Adenine + alpha-D-Ribose 1-phosphate (R01561, EC 2.4.2.1). Catalysed by purine-nucleoside phosphorylase: SAI1T1_2000910, deoD; purine-nucleoside/S-methyl-5'-thioadenosine phosphorylase / adenosine deaminase: SAI1T1_2008430.
* Xanthine => Xanthosine 5'-phosphate. Xanthosine 5'-phosphate + Diphosphate <=> Xanthine + 5-Phospho-alpha-D-ribose 1-diphosphate (R02142, EC 2.4.2.22, 2.4.2.8). Catalysed by hypoxanthine phosphoribosyltransferase: hpt; xanthine phosphoribosyltransferase: xprT.
* Xanthosine <=> Xanthine. Xanthosine + Orthophosphate <=> Xanthine + alpha-D-Ribose 1-phosphate (R02297, EC 2.4.2.1). Catalysed by purine-nucleoside phosphorylase: SAI1T1_2000910, deoD.
* ATP => dATP. ATP + Formate <=> dATP + CO2 + H2O (R11634, EC 1.1.98.6). Catalysed by ribonucleoside-triphosphate reductase (formate): nrdD (SAI1T1_2019550).
* GTP => dGTP. GTP + Formate <=> dGTP + CO2 + H2O (R11633, EC 1.1.98.6). Catalysed by ribonucleoside-triphosphate reductase (formate): nrdD.
* UTP => dUTP. UTP + Formate <=> dUTP + CO2 + H2O (R11635, EC 1.1.98.6). Catalysed by ribonucleoside-triphosphate reductase (formate): nrdD.
* CTP => dCTP. CTP + Formate <=> dCTP + CO2 + H2O (R11636, EC 1.1.98.6). Catalysed by ribonucleoside-triphosphate reductase (formate): nrdD.
* XTP => Xanthosine 5'-phosphate. XTP + H2O <=> Xanthosine 5'-phosphate + Diphosphate (R02720, EC 3.6.1.66). Catalysed by XTP/dITP diphosphohydrolase: SAI1T1_2008200.
* dIDP <=> dITP. ATP + dIDP <=> ADP + dITP (R03530, EC 2.7.4.6). Catalysed by nucleoside-diphosphate kinase: ndk.
* dITP => 2'-Deoxyinosine 5'-phosphate. dITP + H2O <=> 2'-Deoxyinosine 5'-phosphate + Diphosphate (R03531, EC 3.6.1.66). Catalysed by XTP/dITP diphosphohydrolase: SAI1T1_2008200.
* Deoxyinosine <=> Hypoxanthine. Deoxyinosine + Orthophosphate <=> Hypoxanthine + 2-Deoxy-D-ribose 1-phosphate (R02748, EC 2.4.2.1). Catalysed by purine-nucleoside phosphorylase: SAI1T1_2000910, deoD.
* IDP <=> ITP. ATP + IDP <=> ADP + ITP (R00722, EC 2.7.4.6). Catalysed by nucleoside-diphosphate kinase: ndk.
* dAMP <=> dADP. ATP + dAMP <=> ADP + dADP (R01547, EC 2.7.4.3). Catalysed by adenylate kinase: adk.
* Deoxyadenosine => dAMP. ATP + Deoxyadenosine <=> ADP + dAMP (R02089, EC 2.7.1.76). Catalysed by deoxyadenosine/deoxycytidine kinase: SAI1T1_1004270.
* Deoxyadenosine <=> Adenine. Deoxyadenosine + Orthophosphate <=> Adenine + 2-Deoxy-D-ribose 1-phosphate (R02557, EC 2.4.2.1). Catalysed by purine-nucleoside phosphorylase: SAI1T1_2000910, deoD.

This pathway is Nucleotide metabolism - Staphylococcus aureus subsp. aureus ST228/10388 (MRSA).
KEGG pathway saut01232
Class: Pathway map

[Modules complete in this genome]
* Adenine ribonucleotide biosynthesis, IMP => ADP,ATP (M00049)
* Guanine ribonucleotide biosynthesis, IMP => GDP,GTP (M00050)
* Pyrimidine ribonucleotide biosynthesis, UMP => UDP/UTP,CDP/CTP (M00052)
* Deoxyribonucleotide biosynthesis, ADP/GDP/CDP/UDP => dATP/dGTP/dCTP/dUTP (M00053)
